A KEGG organism pathway
Organism: Erwinia sp. Ejp617 (Prokaryotes > Bacteria > Enterobacteria > Erwinia) (part 1 of 2)
Genes are placed on KEGG's reference pathway by orthology. The organism may not use every step.

[Reaction sequence 1]
1. beta-D-Glucose 6-phosphate <=> D-Glucono-1,5-lactone 6-phosphate. beta-D-Glucose 6-phosphate + NADP+ <=> D-Glucono-1,5-lactone 6-phosphate + NADPH + H+ (R02736, EC 1.1.1.363, 1.1.1.49). Catalysed by glucose-6-phosphate 1-dehydrogenase: zwf (EJP617_31260). Alternatively: beta-D-Glucose 6-phosphate + NAD+ <=> D-Glucono-1,5-lactone 6-phosphate + NADH + H+ (R10907, EC 1.1.1.363). Catalysed by glucose-6-phosphate 1-dehydrogenase: zwf.
2. D-Glucono-1,5-lactone 6-phosphate <=> 6-Phospho-D-gluconate. D-Glucono-1,5-lactone 6-phosphate + H2O <=> 6-Phospho-D-gluconate (R02035, EC 3.1.1.31). Catalysed by 6-phosphogluconolactonase: pgl (EJP617_23250).
3. 6-Phospho-D-gluconate <=> D-Ribulose 5-phosphate. 6-Phospho-D-gluconate + NADP+ <=> D-Ribulose 5-phosphate + CO2 + NADPH + H+ (R01528, EC 1.1.1.44). Catalysed by 6-phosphogluconate dehydrogenase: gnd (EJP617_32900). Alternatively: 6-Phospho-D-gluconate + NAD+ <=> D-Ribulose 5-phosphate + CO2 + NADH + H+ (R10221, EC 1.1.1.343). Catalysed by 6-phosphogluconate dehydrogenase: gnd.
4. D-Ribulose 5-phosphate <=> D-Xylulose 5-phosphate (R01529, EC 5.1.3.1). Catalysed by ribulose-phosphate 3-epimerase: rpe (EJP617_09070).
5. From the product of step 3: D-Ribulose 5-phosphate <=> D-Ribose 5-phosphate. D-Ribose 5-phosphate <=> D-Ribulose 5-phosphate (R01056, EC 5.3.1.6). Catalysed by ribose 5-phosphate isomerase A: rpiA (EJP617_17840).
6. D-Ribose 5-phosphate + D-Xylulose 5-phosphate <=> Sedoheptulose 7-phosphate + D-Glyceraldehyde 3-phosphate. Sedoheptulose 7-phosphate + D-Glyceraldehyde 3-phosphate <=> D-Ribose 5-phosphate + D-Xylulose 5-phosphate (R01641, EC 2.2.1.1). Catalysed by transketolase: tktA (EJP617_17680), tktA (EJP617_35590).
7. Sedoheptulose 7-phosphate + D-Glyceraldehyde 3-phosphate <=> D-Erythrose 4-phosphate + D-Fructose 6-phosphate (R08575, EC 2.2.1.2). Catalysed by transaldolase: talB (EJP617_04040), talA (EJP617_35580).
8. D-Erythrose 4-phosphate + D-Xylulose 5-phosphate <=> D-Fructose 6-phosphate + D-Glyceraldehyde 3-phosphate. D-Fructose 6-phosphate + D-Glyceraldehyde 3-phosphate <=> D-Erythrose 4-phosphate + D-Xylulose 5-phosphate (R01067, EC 2.2.1.1). Catalysed by transketolase: tktA.
9. D-Fructose 6-phosphate <=> alpha-D-Glucose 6-phosphate. alpha-D-Glucose 6-phosphate <=> D-Fructose 6-phosphate (R13199, EC 5.3.1.9). Catalysed by glucose-6-phosphate isomerase: pgi (EJP617_08210).
10. alpha-D-Glucose 6-phosphate <=> beta-D-Glucose 6-phosphate (R02739, EC 5.1.3.15, 5.3.1.9). Catalysed by glucose-6-phosphate 1-epimerase: EJP617_30670; glucose-6-phosphate isomerase: pgi.

[Reaction sequence 2]
1. Sulfate <=> Adenylyl sulfate. ATP + Sulfate <=> Diphosphate + Adenylyl sulfate (R00529, EC 2.7.7.4). Catalysed by sulfate adenylyltransferase subunit 1: cysN (EJP617_19110); sulfate adenylyltransferase subunit 2: cysD (EJP617_19100).
2. Adenylyl sulfate <=> 3'-Phosphoadenylyl sulfate. ATP + Adenylyl sulfate <=> ADP + 3'-Phosphoadenylyl sulfate (R00509, EC 2.7.1.25). Catalysed by adenylylsulfate kinase: cysC (EJP617_19120).
3. 3'-Phosphoadenylyl sulfate <=> Sulfite. Thioredoxin + 3'-Phosphoadenylyl sulfate <=> Thioredoxin disulfide + Sulfite + Adenosine 3',5'-bisphosphate (R02021, EC 1.8.4.8). Catalysed by phosphoadenosine phosphosulfate reductase: cysH (EJP617_19070).
4. Sulfite <=> Hydrogen sulfide. Hydrogen sulfide + 3 NADP+ + 3 H2O <=> Sulfite + 3 NADPH + 3 H+ (R00858, EC 1.8.1.2). Catalysed by sulfite reductase (NADPH) flavoprotein alpha-component: EJP617_14840, cysJ (EJP617_19050); sulfite reductase (NADPH) hemoprotein beta-component: cysI (EJP617_19060).

[Reaction sequence 3]
1. Acetyl-CoA <=> Acetyl phosphate. Acetyl-CoA + Orthophosphate <=> CoA + Acetyl phosphate (R00230, EC 2.3.1.8). Catalysed by phosphate acetyltransferase: pta (EJP617_34430).
2. Acetyl phosphate <=> Acetate. ATP + Acetate <=> ADP + Acetyl phosphate (R00315, EC 2.7.2.1). Catalysed by acetate kinase: ackA (EJP617_34420).

[Reaction sequence 4]
1. Phosphoenolpyruvate + CO2 <=> Oxaloacetate. Orthophosphate + Oxaloacetate <=> H2O + Phosphoenolpyruvate + CO2 (R00345, EC 4.1.1.31). Catalysed by phosphoenolpyruvate carboxylase: ppc (EJP617_13210).
2. Oxaloacetate <=> (S)-Malate. (S)-Malate + NAD+ <=> Oxaloacetate + NADH + H+ (R00342, EC 1.1.1.37). Catalysed by malate dehydrogenase: mdh (EJP617_14710).

[Reaction sequence 5 (genes listed for only part of it)]
1. CO2 + D-Ribulose 1,5-bisphosphate <=> 3-Phospho-D-glycerate. Reaction R00024. No gene is listed for this step.
2. 3-Phospho-D-glycerate <=> 3-Phospho-D-glyceroyl phosphate. ATP + 3-Phospho-D-glycerate <=> ADP + 3-Phospho-D-glyceroyl phosphate (R01512, EC 2.7.2.3). Catalysed by phosphoglycerate kinase: pgk (EJP617_17700).
3. 3-Phospho-D-glyceroyl phosphate <=> D-Glyceraldehyde 3-phosphate. D-Glyceraldehyde 3-phosphate + Orthophosphate + NAD+ <=> 3-Phospho-D-glyceroyl phosphate + NADH + H+ (R01061, EC 1.2.1.12). Catalysed by glyceraldehyde 3-phosphate dehydrogenase (phosphorylating): gapA (EJP617_30660).
4. D-Glyceraldehyde 3-phosphate <=> Glycerone phosphate (R01015, EC 5.3.1.1). Catalysed by triosephosphate isomerase (TIM): tpiA (EJP617_12880).
5. D-Glyceraldehyde 3-phosphate + Glycerone phosphate <=> D-Fructose 1,6-bisphosphate. D-Fructose 1,6-bisphosphate <=> Glycerone phosphate + D-Glyceraldehyde 3-phosphate (R01068, EC 4.1.2.13). Catalysed by fructose-bisphosphate aldolase, class II: fba (EJP617_17710).
6. D-Fructose 1,6-bisphosphate <=> D-Fructose 6-phosphate. D-Fructose 1,6-bisphosphate + H2O <=> D-Fructose 6-phosphate + Orthophosphate (R00762, EC 3.1.3.11). Catalysed by fructose-1,6-bisphosphatase II: glpX (EJP617_12940); fructose-1,6-bisphosphatase I: fbp (EJP617_05730).
7. D-Fructose 6-phosphate + D-Glyceraldehyde 3-phosphate <=> D-Erythrose 4-phosphate + D-Xylulose 5-phosphate. Reaction R01067 (tktA), as in step 8 of reaction sequence 1.
8. D-Erythrose 4-phosphate + Glycerone phosphate <=> Sedoheptulose 1,7-bisphosphate. Sedoheptulose 1,7-bisphosphate <=> Glycerone phosphate + D-Erythrose 4-phosphate (R01829, EC 4.1.2.13). Catalysed by fructose-bisphosphate aldolase, class II: fba.
9. From the product of step 7: D-Erythrose 4-phosphate + D-Fructose 6-phosphate <=> Sedoheptulose 7-phosphate + D-Glyceraldehyde 3-phosphate. Reaction R08575 (talB, talA), as in step 7 of reaction sequence 1.
10. From the product of step 8: Sedoheptulose 1,7-bisphosphate <=> Sedoheptulose 7-phosphate. Reaction R01845. No gene is listed for this step.
11. Sedoheptulose 7-phosphate + D-Glyceraldehyde 3-phosphate <=> D-Ribose 5-phosphate + D-Xylulose 5-phosphate. Reaction R01641 (tktA), as in step 6 of reaction sequence 1.
12. D-Ribose 5-phosphate <=> D-Ribulose 5-phosphate. Reaction R01056 (rpiA), as in step 5 of reaction sequence 1.
13. From the product of step 11: D-Xylulose 5-phosphate <=> D-Ribulose 5-phosphate. Reaction R01529 (rpe), as in step 4 of reaction sequence 1.
14. D-Ribulose 5-phosphate <=> D-Ribulose 1,5-bisphosphate. ATP + D-Ribulose 5-phosphate <=> ADP + D-Ribulose 1,5-bisphosphate (R01523, EC 2.7.1.19). Catalysed by phosphoribulokinase: prkB (EJP617_08930).

[Reaction sequence 6 (genes listed for only part of it)]
1. Acetyl-CoA <=> Pyruvate. Reaction R01196 or R10866. No gene is listed for this step.
2. Pyruvate <=> Phosphoenolpyruvate. ATP + Pyruvate + H2O <=> AMP + Phosphoenolpyruvate + Orthophosphate (R00199, EC 2.7.9.2). Catalysed by pyruvate, water dikinase: ppsA (EJP617_28080).
3. Phosphoenolpyruvate <=> Oxaloacetate. Reaction R00345 (ppc), as in step 1 of reaction sequence 4.
4. Oxaloacetate <=> (S)-Malate. Reaction R00342 (mdh), as in step 2 of reaction sequence 4.
5. (S)-Malate <=> Fumarate. (S)-Malate <=> Fumarate + H2O (R01082, EC 4.2.1.2). Catalysed by fumarate hydratase, class I: fumA (EJP617_27080); fumarate hydratase, class II: fumC (EJP617_28690).
6. Fumarate <=> Succinate. Quinone + Succinate <=> Hydroquinone + Fumarate (R02164, EC 1.3.5.1). Catalysed by succinate dehydrogenase flavoprotein subunit: sdhA (EJP617_22890); succinate dehydrogenase iron-sulfur subunit: sdhB (EJP617_22900); succinate dehydrogenase cytochrome b subunit: sdhC (EJP617_22870); succinate dehydrogenase membrane anchor subunit: sdhD (EJP617_22880). Alternatively: Succinate + NAD+ <=> Fumarate + NADH + H+ (R00402, EC 1.3.1.6). Catalysed by fumarate reductase (NADH): EJP617_27100.
7. Succinate <=> Succinyl-CoA. ATP + Succinate + CoA <=> ADP + Orthophosphate + Succinyl-CoA (R00405, EC 6.2.1.5). Catalysed by succinyl-CoA synthetase alpha subunit: sucD (EJP617_22940); succinyl-CoA synthetase beta subunit: sucC (EJP617_22930).
8. Succinyl-CoA <=> 2-Oxoglutarate. Reaction R01197. No gene is listed for this step.
9. 2-Oxoglutarate <=> Isocitrate. Isocitrate + NADP+ <=> 2-Oxoglutarate + CO2 + NADPH + H+ (R00267, EC 1.1.1.42). Catalysed by isocitrate dehydrogenase: icdA (EJP617_26360).
10. Isocitrate <=> cis-Aconitate. Isocitrate <=> cis-Aconitate + H2O (R01900, EC 4.2.1.3). Catalysed by aconitate hydratase: acnA (EJP617_30090); aconitate hydratase 2 / 2-methylisocitrate dehydratase: acnB (EJP617_02760).
11. cis-Aconitate <=> Citrate. Citrate <=> cis-Aconitate + H2O (R01325, EC 4.2.1.3). Catalysed by aconitate hydratase: acnA; aconitate hydratase 2 / 2-methylisocitrate dehydratase: acnB.
12. Citrate <=> (3S)-Citryl-CoA. Reaction R01322. No gene is listed for this step.
13. (3S)-Citryl-CoA <=> Oxaloacetate + Acetyl-CoA. Reaction R00354. No gene is listed for this step.

[Reaction sequence 7 (genes listed for only part of it)]
1. Oxaloacetate + Propanoyl-CoA <=> 2-Methylcitrate. Reaction R00931. No gene is listed for this step.
2. 2-Methylcitrate <=> 2-Methyl-trans-aconitate. Reaction R11263. No gene is listed for this step.
3. 2-Methyl-trans-aconitate <=> (Z)-But-2-ene-1,2,3-tricarboxylate. Reaction R11264. No gene is listed for this step.
4. (Z)-But-2-ene-1,2,3-tricarboxylate <=> (2S,3R)-3-Hydroxybutane-1,2,3-tricarboxylate. (2S,3R)-3-Hydroxybutane-1,2,3-tricarboxylate <=> (Z)-But-2-ene-1,2,3-tricarboxylate + H2O (R04425, EC 4.2.1.99). Catalysed by aconitate hydratase 2 / 2-methylisocitrate dehydratase: acnB; aconitate hydratase A / 2-methylisocitrate dehydratase: acnA.
5. (2S,3R)-3-Hydroxybutane-1,2,3-tricarboxylate <=> Succinate. Reaction R00409. No gene is listed for this step.
6. Succinate <=> Fumarate. Reaction R02164 (sdhA, sdhB, sdhC, sdhD), as in step 6 of reaction sequence 6.
7. Fumarate <=> (S)-Malate. Reaction R01082 (fumA, fumC), as in step 5 of reaction sequence 6.
8. (S)-Malate <=> Oxaloacetate. Reaction R00342 (mdh), as in step 2 of reaction sequence 4. Alternatively: (S)-Malate + Quinone <=> Oxaloacetate + Hydroquinone (R00361, EC 1.1.5.4). Catalysed by malate dehydrogenase (quinone): mqo (EJP617_12870), mqo (EJP617_29160).

[Reaction sequence 8 (genes listed for only part of it)]
1. L-Aspartate <=> 4-Phospho-L-aspartate. ATP + L-Aspartate <=> ADP + 4-Phospho-L-aspartate (R00480, EC 2.7.2.4). Catalysed by aspartate kinase: lysC (EJP617_08220); bifunctional aspartokinase / homoserine dehydrogenase 1: thrA (EJP617_04090); bifunctional aspartokinase / homoserine dehydrogenase 2: metL (EJP617_13160).
2. 4-Phospho-L-aspartate <=> L-Aspartate 4-semialdehyde. L-Aspartate 4-semialdehyde + Orthophosphate + NADP+ <=> 4-Phospho-L-aspartate + NADPH + H+ (R02291, EC 1.2.1.11). Catalysed by aspartate-semialdehyde dehydrogenase: asd (EJP617_09470).
3. L-Aspartate 4-semialdehyde <=> L-2,4-Diaminobutanoate. L-Glutamate + L-Aspartate 4-semialdehyde <=> 2-Oxoglutarate + L-2,4-Diaminobutanoate (R06977, EC 2.6.1.76). Catalysed by diaminobutyrate-2-oxoglutarate transaminase: dat (EJP617_16140).
4. L-2,4-Diaminobutanoate <=> N(gamma)-Acetyldiaminobutyrate. Reaction R06978. No gene is listed for this step.
5. N(gamma)-Acetyldiaminobutyrate <=> Ectoine. Reaction R06979. No gene is listed for this step.

[Further reactions]
* Acetyl-CoA <=> Malonyl-CoA. ATP + Acetyl-CoA + HCO3- <=> ADP + Orthophosphate + Malonyl-CoA (R00742, EC 6.4.1.2). Catalysed by acetyl-CoA carboxylase, biotin carboxylase subunit: accC (EJP617_14470); acetyl-CoA carboxylase carboxyl transferase subunit alpha: accA (EJP617_02030); acetyl-CoA carboxylase carboxyl transferase subunit beta: accD (EJP617_34630); acetyl-CoA carboxylase biotin carboxyl carrier protein: accB (EJP617_14480).
* 3-Hydroxypropionyl-CoA <=> Propenoyl-CoA. 3-Hydroxypropionyl-CoA <=> Propenoyl-CoA + H2O (R03045, EC 4.2.1.17). Catalysed by 3-hydroxyacyl-CoA dehydrogenase / enoyl-CoA hydratase / 3-hydroxybutyryl-CoA epimerase: fadJ (EJP617_34880); 3-hydroxyacyl-CoA dehydrogenase / enoyl-CoA hydratase / 3-hydroxybutyryl-CoA epimerase / enoyl-CoA isomerase: fadB (EJP617_14310).
* Propenoyl-CoA <=> Propanoyl-CoA. Propanoyl-CoA + NADP+ <=> Propenoyl-CoA + NADPH + H+ (R00919, EC 1.3.1.-). Catalysed by acrylyl-CoA reductase (NADPH): yhdH (EJP617_14520).
* Crotonoyl-CoA <=> (S)-3-Hydroxybutanoyl-CoA. (S)-3-Hydroxybutanoyl-CoA <=> Crotonoyl-CoA + H2O (R03026, EC 4.2.1.17). Catalysed by 3-hydroxyacyl-CoA dehydrogenase / enoyl-CoA hydratase / 3-hydroxybutyryl-CoA epimerase: fadJ; 3-hydroxyacyl-CoA dehydrogenase / enoyl-CoA hydratase / 3-hydroxybutyryl-CoA epimerase / enoyl-CoA isomerase: fadB.
* (S)-3-Hydroxybutanoyl-CoA <=> Acetoacetyl-CoA. (S)-3-Hydroxybutanoyl-CoA + NAD+ <=> Acetoacetyl-CoA + NADH + H+ (R01975, EC 1.1.1.35). Catalysed by 3-hydroxyacyl-CoA dehydrogenase / enoyl-CoA hydratase / 3-hydroxybutyryl-CoA epimerase: fadJ; 3-hydroxyacyl-CoA dehydrogenase / enoyl-CoA hydratase / 3-hydroxybutyryl-CoA epimerase / enoyl-CoA isomerase: fadB.
* Acetoacetyl-CoA <=> Acetyl-CoA. 2 Acetyl-CoA <=> CoA + Acetoacetyl-CoA (R00238, EC 2.3.1.16, 2.3.1.9). Catalysed by acetyl-CoA C-acetyltransferase: vraB (EJP617_02970); acetyl-CoA acyltransferase: fadA (EJP617_14300), fadI (EJP617_34890).
* Oxaloacetate + Acetyl-CoA <=> Citrate. Citrate + CoA <=> Acetyl-CoA + H2O + Oxaloacetate (R00351, EC 2.3.3.1). Catalysed by citrate synthase: gltA (EJP617_22860).
* Isocitrate <=> Oxalosuccinate. Isocitrate + NADP+ <=> Oxalosuccinate + NADPH + H+ (R01899, EC 1.1.1.42). Catalysed by isocitrate dehydrogenase: icdA.
* Oxalosuccinate <=> 2-Oxoglutarate. Oxalosuccinate <=> 2-Oxoglutarate + CO2 (R00268, EC 1.1.1.42). Catalysed by isocitrate dehydrogenase: icdA.
* 2-Oxoglutarate <=> L-Glutamate. L-Glutamate + NADP+ + H2O <=> 2-Oxoglutarate + Ammonia + NADPH + H+ (R00248, EC 1.4.1.13, 1.4.1.3). Catalysed by glutamate dehydrogenase (NAD(P)+): gdhA (EJP617_28910); glutamate synthase (NADPH) large chain: EJP617_14850.
* 5-Oxopentanoate <=> Glutarate. 5-Oxopentanoate + NAD+ + H2O <=> Glutarate + NADH + H+ (R02401, EC 1.2.1.20). Catalysed by succinate-semialdehyde dehydrogenase / glutarate-semialdehyde dehydrogenase: EJP617_25030.
* Delta1-Piperideine-2-carboxylate <=> L-Pipecolate. L-Pipecolate + NADP+ <=> Delta1-Piperideine-2-carboxylate + NADPH + H+ (R02203, EC 1.5.1.21). Catalysed by delta1-piperideine-2-carboxylate reductase: EJP617_00490.
* 2-Oxoadipate <=> (R)-2-Hydroxyglutarate. 2-Oxoadipate + Oxygen <=> (R)-2-Hydroxyglutarate + CO2 (R13011, EC 1.13.11.93). Catalysed by 2-oxoadipate dioxygenase/decarboxylase: ydcJ (EJP617_07330).
* (R)-2-Hydroxyglutarate <=> 2-Oxoglutarate (R13036, EC 1.1.-.-). Catalysed by (R)-2-hydroxyglutarate dehydrogenase: ydiJ (EJP617_28100).
* Glycine <=> L-Serine. 5,10-Methylenetetrahydrofolate + Glycine + H2O <=> Tetrahydrofolate + L-Serine (R00945, EC 2.1.2.1). Catalysed by glycine hydroxymethyltransferase: glyA (EJP617_00670).
* Hydroxypyruvate <=> D-Glycerate. D-Glycerate + NAD+ <=> Hydroxypyruvate + NADH + H+ (R01388, EC 1.1.1.81). Catalysed by glyoxylate/hydroxypyruvate/2-ketogluconate reductase: tkrA (EJP617_11300); glyoxylate/hydroxypyruvate reductase: EJP617_32410.
* D-Glycerate <=> 2-Phospho-D-glycerate. D-Glycerate + ATP <=> 2-Phospho-D-glycerate + ADP (R08572, EC 2.7.1.165). Catalysed by glycerate 2-kinase: glxK (EJP617_18920).
* 2-Phospho-D-glycerate <=> Phosphoenolpyruvate. 2-Phospho-D-glycerate <=> Phosphoenolpyruvate + H2O (R00658, EC 4.2.1.11). Catalysed by enolase 1/2/3: eno (EJP617_18980).
* 5-Carboxy-2-pentenoyl-CoA <=> (3S)-3-Hydroxyadipyl-CoA. 5-Carboxy-2-pentenoyl-CoA + H2O <=> (3S)-3-Hydroxyadipyl-CoA (R06942, EC 4.2.1.17). Catalysed by 3-hydroxyacyl-CoA dehydrogenase / enoyl-CoA hydratase / 3-hydroxybutyryl-CoA epimerase: fadJ; 3-hydroxyacyl-CoA dehydrogenase / enoyl-CoA hydratase / 3-hydroxybutyryl-CoA epimerase / enoyl-CoA isomerase: fadB.
* (3S)-3-Hydroxyadipyl-CoA <=> 3-Oxoadipyl-CoA. (3S)-3-Hydroxyadipyl-CoA + NAD+ <=> 3-Oxoadipyl-CoA + NADH + H+ (R06941, EC 1.1.1.35). Catalysed by 3-hydroxyacyl-CoA dehydrogenase / enoyl-CoA hydratase / 3-hydroxybutyryl-CoA epimerase: fadJ; 3-hydroxyacyl-CoA dehydrogenase / enoyl-CoA hydratase / 3-hydroxybutyryl-CoA epimerase / enoyl-CoA isomerase: fadB.
* 3-Oxoadipyl-CoA <=> Succinyl-CoA. Succinyl-CoA + Acetyl-CoA <=> CoA + 3-Oxoadipyl-CoA (R00829, EC 2.3.1.16). Catalysed by acetyl-CoA acyltransferase: fadA, fadI.
* Acetate <=> Acetyl-CoA. ATP + Acetate + CoA <=> AMP + Diphosphate + Acetyl-CoA (R00235, EC 6.2.1.1). Catalysed by acetyl-CoA synthetase: acs (EJP617_07610).
* 10-Formyltetrahydrofolate <=> 5,10-Methenyltetrahydrofolate. 5,10-Methenyltetrahydrofolate + H2O <=> 10-Formyltetrahydrofolate + H+ (R01655, EC 3.5.4.9). Catalysed by methylenetetrahydrofolate dehydrogenase (NADP+) / methenyltetrahydrofolate cyclohydrolase: folD (EJP617_21830).
* 5,10-Methenyltetrahydrofolate <=> 5,10-Methylenetetrahydrofolate. 5,10-Methylenetetrahydrofolate + NADP+ <=> 5,10-Methenyltetrahydrofolate + NADPH (R01220, EC 1.5.1.5). Catalysed by methylenetetrahydrofolate dehydrogenase (NADP+) / methenyltetrahydrofolate cyclohydrolase: folD.
* 5,10-Methylenetetrahydrofolate <=> 5-Methyltetrahydrofolate. 5-Methyltetrahydrofolate + NAD+ <=> 5,10-Methylenetetrahydrofolate + NADH + H+ (R07168, EC 1.5.1.54). Catalysed by methylenetetrahydrofolate reductase (NADH): metF (EJP617_13180).
* L-Lysine <=> Cadaverine. L-Lysine <=> Cadaverine + CO2 (R00462, EC 4.1.1.18). Catalysed by lysine decarboxylase: EJP617_02020.
* (2R)-3-Sulfolactate <=> 3-Sulfopyruvate. (2R)-3-Sulfolactate + NAD+ <=> 3-Sulfopyruvate + NADH + H+ (R07136, EC 1.1.1.37). Catalysed by malate dehydrogenase: mdh.
* L-Ribulose 5-phosphate <=> D-Xylulose 5-phosphate (R05850, EC 5.1.3.4). Catalysed by L-ribulose-5-phosphate 4-epimerase: araD (EJP617_30000).
* 2-Dehydro-3-deoxy-D-gluconate <=> 2-Dehydro-3-deoxy-6-phospho-D-gluconate. ATP + 2-Dehydro-3-deoxy-D-gluconate <=> ADP + 2-Dehydro-3-deoxy-6-phospho-D-gluconate (R01541, EC 2.7.1.45). Catalysed by 2-dehydro-3-deoxygluconokinase: EJP617_11280.
* 3-Oxopropanoate <=> Acetyl-CoA. 3-Oxopropanoate + CoA + NAD+ <=> Acetyl-CoA + CO2 + NADH + H+ (R00705, EC 1.2.1.18, 1.2.1.27). Catalysed by malonate-semialdehyde dehydrogenase (acetylating) / methylmalonate-semialdehyde dehydrogenase: EJP617_09840.
* 3-Oxopropanoate <=> Acetyl-CoA. 3-Oxopropanoate + CoA + NADP+ <=> Acetyl-CoA + CO2 + NADPH + H+ (R00706, EC 1.2.1.18). Catalysed by malonate-semialdehyde dehydrogenase (acetylating) / methylmalonate-semialdehyde dehydrogenase: EJP617_09840.
* D-Fructose 6-phosphate <=> D-Fructose 1,6-bisphosphate. ATP + D-Fructose 6-phosphate <=> ADP + D-Fructose 1,6-bisphosphate (R00756, EC 2.7.1.11). Catalysed by 6-phosphofructokinase 1: pfkA (EJP617_12690).
* Oxaloacetate <=> Phosphoenolpyruvate. ATP + Oxaloacetate <=> ADP + Phosphoenolpyruvate + CO2 (R00341, EC 4.1.1.49). Catalysed by phosphoenolpyruvate carboxykinase (ATP): pckA (EJP617_09220).
* Acetaldehyde <=> Acetate. Acetaldehyde + NADP+ + H2O <=> Acetate + NADPH + H+ (R00711, EC 1.2.1.-). Catalysed by aldehyde dehydrogenase: EJP617_31840.
* Glycolate <=> Glyoxylate. Glycolate + NADP+ <=> Glyoxylate + NADPH + H+ (R00465, EC 1.1.1.79). Catalysed by glyoxylate/hydroxypyruvate/2-ketogluconate reductase: tkrA; glyoxylate/hydroxypyruvate reductase: EJP617_32410.
* Pyruvate <=> Phosphoenolpyruvate. ATP + Pyruvate <=> ADP + Phosphoenolpyruvate (R00200, EC 2.7.1.40). Catalysed by pyruvate kinase: pykF (EJP617_28190), pykA (EJP617_31270).
* Pyruvate <=> Acetyl-CoA. Pyruvate + CoA + NAD+ <=> Acetyl-CoA + CO2 + NADH + H+ (R00209, EC 1.2.1.104). Catalysed by pyruvate dehydrogenase E1 component: aceE (EJP617_03070); dihydrolipoyl dehydrogenase: lpdA (EJP617_03050); pyruvate dehydrogenase E2 component (dihydrolipoyllysine-residue acetyltransferase): aceF (EJP617_03060).
* Succinate semialdehyde <=> Succinate. Succinate semialdehyde + NAD+ + H2O <=> Succinate + NADH + H+ (R00713, EC 1.2.1.16, 1.2.1.24). Catalysed by succinate-semialdehyde dehydrogenase / glutarate-semialdehyde dehydrogenase: EJP617_25030; succinate-semialdehyde dehydrogenase: aldD (EJP617_A190).
* Succinate semialdehyde <=> Succinate. Succinate semialdehyde + NADP+ + H2O <=> Succinate + NADPH + H+ (R00714, EC 1.2.1.16, 1.2.1.79). Catalysed by succinate-semialdehyde dehydrogenase / glutarate-semialdehyde dehydrogenase: EJP617_25030; succinate-semialdehyde dehydrogenase: aldD.
* L-Glutamate <=> L-Glutamine. 2 L-Glutamate + NADP+ <=> L-Glutamine + 2-Oxoglutarate + NADPH + H+ (R00114, EC 1.4.1.13). Catalysed by glutamate synthase (NADPH) large chain: EJP617_14850.
* L-Glutamate <=> 2-Oxoglutarate. L-Glutamate + NAD+ + H2O <=> 2-Oxoglutarate + Ammonia + NADH + H+ (R00243, EC 1.4.1.3). Catalysed by glutamate dehydrogenase (NAD(P)+): gdhA.
* 2-Oxoglutarate <=> Succinyl-CoA. 2-Oxoglutarate + CoA + NAD+ <=> Succinyl-CoA + CO2 + NADH + H+ (R08549, EC 1.2.1.105). Catalysed by 2-oxoglutarate dehydrogenase E1 component: sucA (EJP617_22910); dihydrolipoyl dehydrogenase: lpdA; 2-oxoglutarate dehydrogenase E2 component (dihydrolipoamide succinyltransferase): sucB (EJP617_22920).
* 4-Aminobutanoate <=> Succinate semialdehyde. 4-Aminobutanoate + 2-Oxoglutarate <=> Succinate semialdehyde + L-Glutamate (R01648, EC 2.6.1.19). Catalysed by 4-aminobutyrate aminotransferase: goaG (EJP617_34460).
* L-Glutamate <=> L-Glutamyl-tRNA(Glu). tRNA(Glu) + L-Glutamate + ATP <=> L-Glutamyl-tRNA(Glu) + Diphosphate + AMP (R05578, EC 6.1.1.17). Catalysed by glutamyl-tRNA synthetase: gltX (EJP617_35330).
* L-Glutamyl-tRNA(Glu) <=> (S)-4-Amino-5-oxopentanoate. L-Glutamyl-tRNA(Glu) + NADPH + H+ <=> (S)-4-Amino-5-oxopentanoate + tRNA(Glu) + NADP+ (R04109, EC 1.2.1.70). Catalysed by glutamyl-tRNA reductase: hemA (EJP617_27500).
* (S)-4-Amino-5-oxopentanoate <=> 5-Aminolevulinate. 5-Aminolevulinate <=> (S)-4-Amino-5-oxopentanoate (R02272, EC 5.4.3.8). Catalysed by glutamate-1-semialdehyde 2,1-aminomutase: hemL (EJP617_02290).
* 5-Aminolevulinate <=> Porphobilinogen. 2 5-Aminolevulinate <=> Porphobilinogen + 2 H2O (R00036, EC 4.2.1.24). Catalysed by porphobilinogen synthase: hemB (EJP617_31780).
* Porphobilinogen <=> Hydroxymethylbilane. 4 Porphobilinogen + H2O <=> Hydroxymethylbilane + 4 Ammonia (R00084, EC 2.5.1.61). Catalysed by hydroxymethylbilane synthase: hemC (EJP617_13980).
* Hydroxymethylbilane <=> Uroporphyrinogen III. Hydroxymethylbilane <=> Uroporphyrinogen III + H2O (R03165, EC 4.2.1.75). Catalysed by uroporphyrinogen-III synthase: hemD (EJP617_13970).
* Uroporphyrinogen III <=> Precorrin 2. 2 S-Adenosyl-L-methionine + Uroporphyrinogen III <=> 2 S-Adenosyl-L-homocysteine + Precorrin 2 (R03194, EC 2.1.1.107). Catalysed by uroporphyrin-III C-methyltransferase / precorrin-2 dehydrogenase / sirohydrochlorin ferrochelatase: cysG (EJP617_19090); uroporphyrin-III C-methyltransferase: hemX (EJP617_13960).

The pathway described above: Microbial metabolism in diverse environments - Erwinia sp. Ejp617
KEGG pathway erj01120
Class: Pathway map
